Metabolic pathways - Thermodesulfobacterium sp. TA1 (part 2 of 4)
KEGG pathway thet01100
Organism: Thermodesulfobacterium sp. TA1 (Prokaryotes > Bacteria > Thermodesulfobacteriota > Thermodesulfobacterium)
Genes are placed on KEGG's reference pathway by orthology. The organism may not use every step.

## Reductive citrate cycle (Arnon-Buchanan cycle) (module M00173, partly present)
7. Succinate <=> Succinyl-CoA. Reaction R00405. No gene is listed for this step.
8. Succinyl-CoA <=> 2-Oxoglutarate. 2 Reduced ferredoxin + Succinyl-CoA + CO2 + 2 H+ <=> 2 Oxidized ferredoxin + 2-Oxoglutarate + CoA (R01197, EC 1.2.7.11, 1.2.7.3). Catalysed by 2-oxoglutarate/2-oxoacid ferredoxin oxidoreductase subunit alpha: vorB; 2-oxoglutarate/2-oxoacid ferredoxin oxidoreductase subunit beta: F1847_03145; 2-oxoglutarate ferredoxin oxidoreductase subunit delta: F1847_03155; 2-oxoglutarate ferredoxin oxidoreductase subunit gamma: F1847_03140.
9. 2-Oxoglutarate <=> Isocitrate. Reaction R00267 (icd), as in step 3 of module M00010.
10. Isocitrate <=> cis-Aconitate. Reaction R01900 (F1847_06630), as in step 2 of module M00010.
11. cis-Aconitate <=> Citrate. Reaction R01325 (F1847_06630), as in step 2 of module M00010.
12. Citrate <=> (3S)-Citryl-CoA. Reaction R01322. No gene is listed for this step.
13. (3S)-Citryl-CoA <=> Oxaloacetate + Acetyl-CoA. Reaction R00354. No gene is listed for this step.

## Reductive pentose phosphate cycle (Calvin cycle) (module M00165, partly present)
1. CO2 + D-Ribulose 1,5-bisphosphate <=> 3-Phospho-D-glycerate. Reaction R00024. No gene is listed for this step.
2. 3-Phospho-D-glycerate <=> 3-Phospho-D-glyceroyl phosphate. Reaction R01512 (F1847_00745), as in step 7 of module M00001.
3. 3-Phospho-D-glyceroyl phosphate <=> D-Glyceraldehyde 3-phosphate. Reaction R01061 (F1847_04090), as in step 6 of module M00001.
4. D-Glyceraldehyde 3-phosphate <=> Glycerone phosphate. Reaction R01015 (F1847_00750), as in step 5 of module M00001.
5. D-Glyceraldehyde 3-phosphate + Glycerone phosphate <=> D-Fructose 1,6-bisphosphate. Reaction R01068 (F1847_03175, F1847_06015), as in step 4 of module M00001.
6. D-Fructose 1,6-bisphosphate <=> D-Fructose 6-phosphate. D-Fructose 1,6-bisphosphate + H2O <=> D-Fructose 6-phosphate + Orthophosphate (R00762, EC 3.1.3.11). Catalysed by fructose 1,6-bisphosphate aldolase/phosphatase: F1847_03175.
7. D-Fructose 6-phosphate + D-Glyceraldehyde 3-phosphate <=> D-Erythrose 4-phosphate + D-Xylulose 5-phosphate. Reaction R01067 (F1847_01235), as in step 1 of module M00007.
8. D-Erythrose 4-phosphate + Glycerone phosphate <=> Sedoheptulose 1,7-bisphosphate. Sedoheptulose 1,7-bisphosphate <=> Glycerone phosphate + D-Erythrose 4-phosphate (R01829, EC 4.1.2.13). Catalysed by fructose-bisphosphate aldolase, class II: F1847_06015.
9. From the product of step 7: D-Erythrose 4-phosphate + D-Fructose 6-phosphate <=> Sedoheptulose 7-phosphate + D-Glyceraldehyde 3-phosphate. Reaction R08575 (fsa), as in step 2 of module M00007.
10. From the product of step 8: Sedoheptulose 1,7-bisphosphate <=> Sedoheptulose 7-phosphate. Reaction R01845. No gene is listed for this step.
11. Sedoheptulose 7-phosphate + D-Glyceraldehyde 3-phosphate <=> D-Ribose 5-phosphate + D-Xylulose 5-phosphate. Reaction R01641 (F1847_01235), as in step 3 of module M00007.
12. D-Ribose 5-phosphate <=> D-Ribulose 5-phosphate. Reaction R01056 (rpiB), as in step 5 of module M00007.
13. From the product of step 11: D-Xylulose 5-phosphate <=> D-Ribulose 5-phosphate. Reaction R01529 (F1847_08910), as in step 4 of module M00007.
14. D-Ribulose 5-phosphate <=> D-Ribulose 1,5-bisphosphate. Reaction R01523. No gene is listed for this step.

## De novo purine biosynthesis, PRPP + glutamine => IMP (module M00048, partly present)
1. 5-Phospho-alpha-D-ribose 1-diphosphate + L-Glutamine <=> 5-Phosphoribosylamine. 5-Phosphoribosylamine + Diphosphate + L-Glutamate <=> L-Glutamine + 5-Phospho-alpha-D-ribose 1-diphosphate + H2O (R01072, EC 2.4.2.14). Catalysed by amidophosphoribosyltransferase: purF (F1847_07495).
2. 5-Phosphoribosylamine <=> 5'-Phosphoribosylglycinamide. ATP + 5-Phosphoribosylamine + Glycine <=> ADP + Orthophosphate + 5'-Phosphoribosylglycinamide (R04144, EC 6.3.4.13). Catalysed by phosphoribosylamine---glycine ligase: purD (F1847_02665).
3. 5'-Phosphoribosylglycinamide <=> 5'-Phosphoribosyl-N-formylglycinamide. 10-Formyltetrahydrofolate + 5'-Phosphoribosylglycinamide <=> Tetrahydrofolate + 5'-Phosphoribosyl-N-formylglycinamide (R04325, EC 2.1.2.2). Catalysed by phosphoribosylglycinamide formyltransferase 1: F1847_00305.
4. 5'-Phosphoribosyl-N-formylglycinamide <=> 2-(Formamido)-N1-(5'-phosphoribosyl)acetamidine. ATP + 5'-Phosphoribosyl-N-formylglycinamide + L-Glutamine + H2O <=> ADP + Orthophosphate + 2-(Formamido)-N1-(5'-phosphoribosyl)acetamidine + L-Glutamate (R04463, EC 6.3.5.3). Catalysed by phosphoribosylformylglycinamidine synthase subunit PurQ / glutaminase: F1847_01990; phosphoribosylformylglycinamidine synthase subunit PurSL: F1847_03970.
5. 2-(Formamido)-N1-(5'-phosphoribosyl)acetamidine <=> Aminoimidazole ribotide. ATP + 2-(Formamido)-N1-(5'-phosphoribosyl)acetamidine <=> ADP + Orthophosphate + Aminoimidazole ribotide (R04208, EC 6.3.3.1). Catalysed by phosphoribosylformylglycinamidine cyclo-ligase: F1847_02165.
6. Aminoimidazole ribotide <=> 5-Carboxyamino-1-(5-phospho-D-ribosyl)imidazole. Reaction R07404. No gene is listed for this step.
7. 5-Carboxyamino-1-(5-phospho-D-ribosyl)imidazole <=> 1-(5-Phospho-D-ribosyl)-5-amino-4-imidazolecarboxylate (R07405, EC 5.4.99.18). Catalysed by 5-(carboxyamino)imidazole ribonucleotide mutase: purE (F1847_02670).
8. 1-(5-Phospho-D-ribosyl)-5-amino-4-imidazolecarboxylate <=> 1-(5'-Phosphoribosyl)-5-amino-4-(N-succinocarboxamide)-imidazole. ATP + 1-(5-Phospho-D-ribosyl)-5-amino-4-imidazolecarboxylate + L-Aspartate <=> ADP + Orthophosphate + 1-(5'-Phosphoribosyl)-5-amino-4-(N-succinocarboxamide)-imidazole (R04591, EC 6.3.2.6). Catalysed by phosphoribosylaminoimidazole-succinocarboxamide synthase: F1847_04805.
9. 1-(5'-Phosphoribosyl)-5-amino-4-(N-succinocarboxamide)-imidazole <=> 1-(5'-Phosphoribosyl)-5-amino-4-imidazolecarboxamide. 1-(5'-Phosphoribosyl)-5-amino-4-(N-succinocarboxamide)-imidazole <=> Fumarate + 1-(5'-Phosphoribosyl)-5-amino-4-imidazolecarboxamide (R04559, EC 4.3.2.2). Catalysed by adenylosuccinate lyase: F1847_07425.
10. 1-(5'-Phosphoribosyl)-5-amino-4-imidazolecarboxamide <=> 1-(5'-Phosphoribosyl)-5-formamido-4-imidazolecarboxamide. 10-Formyltetrahydrofolate + 1-(5'-Phosphoribosyl)-5-amino-4-imidazolecarboxamide <=> Tetrahydrofolate + 1-(5'-Phosphoribosyl)-5-formamido-4-imidazolecarboxamide (R04560, EC 2.1.2.3). Catalysed by phosphoribosylaminoimidazolecarboxamide formyltransferase / IMP cyclohydrolase: F1847_01885.
11. 1-(5'-Phosphoribosyl)-5-formamido-4-imidazolecarboxamide <=> IMP. IMP + H2O <=> 1-(5'-Phosphoribosyl)-5-formamido-4-imidazolecarboxamide (R01127, EC 3.5.4.10). Catalysed by phosphoribosylaminoimidazolecarboxamide formyltransferase / IMP cyclohydrolase: F1847_01885.

## Riboflavin biosynthesis, plants and bacteria, GTP => riboflavin/FMN/FAD (module M00125, partly present)
1. GTP <=> 2,5-Diamino-6-(5-phospho-D-ribosylamino)pyrimidin-4(3H)-one. GTP + 4 H2O <=> Formate + 2,5-Diamino-6-(5-phospho-D-ribosylamino)pyrimidin-4(3H)-one + 2 Orthophosphate (R00425, EC 3.5.4.25). Catalysed by 3,4-dihydroxy 2-butanone 4-phosphate synthase / GTP cyclohydrolase II: F1847_06685.
2. 2,5-Diamino-6-(5-phospho-D-ribosylamino)pyrimidin-4(3H)-one <=> 5-Amino-6-(5'-phosphoribosylamino)uracil. 2,5-Diamino-6-(5-phospho-D-ribosylamino)pyrimidin-4(3H)-one + H2O <=> 5-Amino-6-(5'-phosphoribosylamino)uracil + Ammonia (R03459, EC 3.5.4.26). Catalysed by diaminohydroxyphosphoribosylaminopyrimidine deaminase / 5-amino-6-(5-phosphoribosylamino)uracil reductase: ribD (F1847_01035).
3. 5-Amino-6-(5'-phosphoribosylamino)uracil <=> 5-Amino-6-(5'-phospho-D-ribitylamino)uracil. 5-Amino-6-(5'-phospho-D-ribitylamino)uracil + NADP+ <=> 5-Amino-6-(5'-phosphoribosylamino)uracil + NADPH + H+ (R03458, EC 1.1.1.193). Catalysed by diaminohydroxyphosphoribosylaminopyrimidine deaminase / 5-amino-6-(5-phosphoribosylamino)uracil reductase: ribD.
4. 5-Amino-6-(5'-phospho-D-ribitylamino)uracil <=> 5-Amino-6-(1-D-ribitylamino)uracil. Reaction R07280. No gene is listed for this step.
5. New starting compound: D-Ribulose 5-phosphate <=> L-3,4-Dihydroxybutan-2-one 4-phosphate. D-Ribulose 5-phosphate <=> L-3,4-Dihydroxybutan-2-one 4-phosphate + Formate (R07281, EC 4.1.99.12). Catalysed by 3,4-dihydroxy 2-butanone 4-phosphate synthase / GTP cyclohydrolase II: F1847_06685.
6. 5-Amino-6-(1-D-ribitylamino)uracil + L-3,4-Dihydroxybutan-2-one 4-phosphate <=> 6,7-Dimethyl-8-(D-ribityl)lumazine. 5-Amino-6-(1-D-ribitylamino)uracil + L-3,4-Dihydroxybutan-2-one 4-phosphate <=> 6,7-Dimethyl-8-(D-ribityl)lumazine + 2 H2O + Orthophosphate (R04457, EC 2.5.1.78). Catalysed by 6,7-dimethyl-8-ribityllumazine synthase: F1847_00740.
7. 6,7-Dimethyl-8-(D-ribityl)lumazine <=> Riboflavin. 2 6,7-Dimethyl-8-(D-ribityl)lumazine <=> Riboflavin + 5-Amino-6-(1-D-ribitylamino)uracil (R00066, EC 2.5.1.9). Catalysed by riboflavin synthase: F1847_02545.
8. Riboflavin <=> FMN. ATP + Riboflavin <=> ADP + FMN (R00549, EC 2.7.1.26). Catalysed by riboflavin kinase / FMN adenylyltransferase: F1847_01005.
9. FMN <=> FAD. ATP + FMN <=> Diphosphate + FAD (R00161, EC 2.7.7.2). Catalysed by riboflavin kinase / FMN adenylyltransferase: F1847_01005.

## Deoxyribonucleotide biosynthesis, ADP/GDP/CDP/UDP => dATP/dGTP/dCTP/dUTP (module M00053, partly present)
1. ADP <=> dADP. dADP + Thioredoxin disulfide + H2O <=> Thioredoxin + ADP (R02017, EC 1.17.4.1). Catalysed by ribonucleoside-diphosphate reductase alpha chain: F1847_05975.
2. dADP <=> dATP. ATP + dADP <=> ADP + dATP (R01137, EC 2.7.4.6). Catalysed by nucleoside-diphosphate kinase: F1847_04130.
3. New starting compound: GDP <=> dGDP. dGDP + Thioredoxin disulfide + H2O <=> GDP + Thioredoxin (R02019, EC 1.17.4.1). Catalysed by ribonucleoside-diphosphate reductase alpha chain: F1847_05975.
4. dGDP <=> dGTP. ATP + dGDP <=> ADP + dGTP (R01857, EC 2.7.4.6). Catalysed by nucleoside-diphosphate kinase: F1847_04130.
5. New starting compound: CDP <=> dCDP. dCDP + Thioredoxin disulfide + H2O <=> Thioredoxin + CDP (R02024, EC 1.17.4.1). Catalysed by ribonucleoside-diphosphate reductase alpha chain: F1847_05975.
6. dCDP <=> dCTP. ATP + dCDP <=> ADP + dCTP (R02326, EC 2.7.4.6). Catalysed by nucleoside-diphosphate kinase: F1847_04130.
7. New starting compound: UDP <=> dUDP. dUDP + Thioredoxin disulfide + H2O <=> Thioredoxin + UDP (R02018, EC 1.17.4.1). Catalysed by ribonucleoside-diphosphate reductase alpha chain: F1847_05975.
8. dUDP <=> dUTP. ATP + dUDP <=> ADP + dUTP (R02331, EC 2.7.4.6). Catalysed by nucleoside-diphosphate kinase: F1847_04130.

## KDO2-lipid A biosynthesis, Raetz pathway, LpxL-LpxM type (module M00060, partly present)
1. UDP-N-acetyl-alpha-D-glucosamine <=> UDP-3-O-(3-hydroxytetradecanoyl)-N-acetylglucosamine. (3R)-3-Hydroxytetradecanoyl-[acyl-carrier protein] + UDP-N-acetyl-alpha-D-glucosamine <=> Acyl-carrier protein + UDP-3-O-(3-hydroxytetradecanoyl)-N-acetylglucosamine (R04567, EC 2.3.1.129). Catalysed by UDP-N-acetylglucosamine acyltransferase: lpxA (F1847_01865).
2. UDP-3-O-(3-hydroxytetradecanoyl)-N-acetylglucosamine <=> UDP-3-O-(3-hydroxytetradecanoyl)-D-glucosamine. UDP-3-O-(3-hydroxytetradecanoyl)-N-acetylglucosamine + H2O <=> UDP-3-O-(3-hydroxytetradecanoyl)-D-glucosamine + Acetate (R04587, EC 3.5.1.108). Catalysed by UDP-3-O-[3-hydroxymyristoyl] N-acetylglucosamine deacetylase: lpxC (F1847_08485).
3. UDP-3-O-(3-hydroxytetradecanoyl)-D-glucosamine <=> UDP-2,3-bis(3-hydroxytetradecanoyl)glucosamine. UDP-3-O-(3-hydroxytetradecanoyl)-D-glucosamine + (3R)-3-Hydroxytetradecanoyl-[acyl-carrier protein] <=> UDP-2,3-bis(3-hydroxytetradecanoyl)glucosamine + Acyl-carrier protein (R04550, EC 2.3.1.191). Catalysed by UDP-3-O-[3-hydroxymyristoyl] glucosamine N-acyltransferase: lpxD (F1847_04235).
4. UDP-2,3-bis(3-hydroxytetradecanoyl)glucosamine <=> Lipid X. UDP-2,3-bis(3-hydroxytetradecanoyl)glucosamine + H2O <=> UMP + Lipid X (R04549, EC 3.6.1.54). Catalysed by UDP-2,3-diacylglucosamine hydrolase: F1847_01870.
5. UDP-2,3-bis(3-hydroxytetradecanoyl)glucosamine + Lipid X <=> Lipid A disaccharide. UDP-2,3-bis(3-hydroxytetradecanoyl)glucosamine + Lipid X <=> UDP + Lipid A disaccharide (R04606, EC 2.4.1.182). Catalysed by lipid-A-disaccharide synthase: lpxB (F1847_01880).
6. Lipid A disaccharide <=> 2,3,2'3'-Tetrakis(3-hydroxytetradecanoyl)-D-glucosaminyl-1,6-beta-D-glucosamine 1,4'-bisphosphate. ATP + Lipid A disaccharide <=> ADP + 2,3,2'3'-Tetrakis(3-hydroxytetradecanoyl)-D-glucosaminyl-1,6-beta-D-glucosamine 1,4'-bisphosphate (R04657, EC 2.7.1.130). Catalysed by tetraacyldisaccharide 4'-kinase: lpxK (F1847_02880).
7. 2,3,2'3'-Tetrakis(3-hydroxytetradecanoyl)-D-glucosaminyl-1,6-beta-D-glucosamine 1,4'-bisphosphate <=> 3-Deoxy-D-manno-octulosonyl-lipid IV(A). 2,3,2'3'-Tetrakis(3-hydroxytetradecanoyl)-D-glucosaminyl-1,6-beta-D-glucosamine 1,4'-bisphosphate + CMP-3-deoxy-D-manno-octulosonate <=> 3-Deoxy-D-manno-octulosonyl-lipid IV(A) + CMP (R04658, EC 2.4.99.12). Catalysed by 3-deoxy-D-manno-octulosonic-acid transferase: F1847_05025.
8. 3-Deoxy-D-manno-octulosonyl-lipid IV(A) <=> KDO2-lipid IVA. 3-Deoxy-D-manno-octulosonyl-lipid IV(A) + CMP-3-deoxy-D-manno-octulosonate <=> KDO2-lipid IVA + CMP (R05074, EC 2.4.99.13). Catalysed by 3-deoxy-D-manno-octulosonic-acid transferase: F1847_05025.
9. KDO2-lipid IVA <=> Lauroyl-KDO2-lipid IV(A). Reaction R05146. No gene is listed for this step.
10. Lauroyl-KDO2-lipid IV(A) <=> KDO2-lipid A. Reaction R05075. No gene is listed for this step.

## C5 isoprenoid biosynthesis, non-mevalonate pathway (module M00096, partly present)
1. D-Glyceraldehyde 3-phosphate + Pyruvate <=> 1-Deoxy-D-xylulose 5-phosphate. Pyruvate + D-Glyceraldehyde 3-phosphate <=> 1-Deoxy-D-xylulose 5-phosphate + CO2 (R05636, EC 2.2.1.7). Catalysed by 1-deoxy-D-xylulose-5-phosphate synthase: dxs (F1847_02785).
2. 1-Deoxy-D-xylulose 5-phosphate <=> 2-C-Methyl-D-erythritol 4-phosphate. 2-C-Methyl-D-erythritol 4-phosphate + NADP+ <=> 1-Deoxy-D-xylulose 5-phosphate + NADPH + H+ (R05688, EC 1.1.1.267). Catalysed by 1-deoxy-D-xylulose-5-phosphate reductoisomerase: F1847_01755.
3. 2-C-Methyl-D-erythritol 4-phosphate <=> 4-(Cytidine 5'-diphospho)-2-C-methyl-D-erythritol. 2-C-Methyl-D-erythritol 4-phosphate + CTP <=> 4-(Cytidine 5'-diphospho)-2-C-methyl-D-erythritol + Diphosphate (R05633, EC 2.7.7.60). Catalysed by 2-C-methyl-D-erythritol 4-phosphate cytidylyltransferase: ispD (F1847_06620).
4. 4-(Cytidine 5'-diphospho)-2-C-methyl-D-erythritol <=> 2-Phospho-4-(cytidine 5'-diphospho)-2-C-methyl-D-erythritol. 4-(Cytidine 5'-diphospho)-2-C-methyl-D-erythritol + ATP <=> 2-Phospho-4-(cytidine 5'-diphospho)-2-C-methyl-D-erythritol + ADP (R05634, EC 2.7.1.148). Catalysed by 4-diphosphocytidyl-2-C-methyl-D-erythritol kinase: ispE (F1847_02025).
5. 2-Phospho-4-(cytidine 5'-diphospho)-2-C-methyl-D-erythritol <=> 2-C-Methyl-D-erythritol 2,4-cyclodiphosphate. 2-Phospho-4-(cytidine 5'-diphospho)-2-C-methyl-D-erythritol <=> 2-C-Methyl-D-erythritol 2,4-cyclodiphosphate + CMP (R05637, EC 4.6.1.12). Catalysed by 2-C-methyl-D-erythritol 2,4-cyclodiphosphate synthase: ispF (F1847_00370).
6. 2-C-Methyl-D-erythritol 2,4-cyclodiphosphate <=> 1-Hydroxy-2-methyl-2-butenyl 4-diphosphate. 2-C-Methyl-D-erythritol 2,4-cyclodiphosphate + 2 Reduced ferredoxin <=> 1-Hydroxy-2-methyl-2-butenyl 4-diphosphate + H2O + 2 Oxidized ferredoxin (R08689, EC 1.17.7.1). Catalysed by (E)-4-hydroxy-3-methylbut-2-enyl-diphosphate synthase: ispG (F1847_07325). Alternatively: 1-Hydroxy-2-methyl-2-butenyl 4-diphosphate + H2O + Oxidized flavodoxin <=> 2-C-Methyl-D-erythritol 2,4-cyclodiphosphate + Reduced flavodoxin (R10859, EC 1.17.7.3). Catalysed by (E)-4-hydroxy-3-methylbut-2-enyl-diphosphate synthase: ispG.
7. 1-Hydroxy-2-methyl-2-butenyl 4-diphosphate <=> Isopentenyl diphosphate. Reaction R05884. No gene is listed for this step.
8. Isopentenyl diphosphate <=> Dimethylallyl diphosphate (R01123, EC 5.3.3.2). Catalysed by isopentenyl-diphosphate Delta-isomerase: F1847_02635.

## Histidine biosynthesis, PRPP => histidine (module M00026, partly present)
1. 5-Phospho-alpha-D-ribose 1-diphosphate <=> 1-(5-Phospho-D-ribosyl)-ATP. 1-(5-Phospho-D-ribosyl)-ATP + Diphosphate <=> ATP + 5-Phospho-alpha-D-ribose 1-diphosphate (R01071, EC 2.4.2.17). Catalysed by ATP phosphoribosyltransferase: F1847_03440.
2. 1-(5-Phospho-D-ribosyl)-ATP <=> Phosphoribosyl-AMP. Reaction R04035. No gene is listed for this step.
3. Phosphoribosyl-AMP <=> 5-(5-Phospho-D-ribosylaminoformimino)-1-(5-phosphoribosyl)-imidazole-4-carboxamide. Reaction R04037. No gene is listed for this step.
4. 5-(5-Phospho-D-ribosylaminoformimino)-1-(5-phosphoribosyl)-imidazole-4-carboxamide <=> N-(5'-Phospho-D-1'-ribulosylformimino)-5-amino-1-(5''-phospho-D-ribosyl)-4-imidazolecarboxamide (R04640, EC 5.3.1.16). Catalysed by phosphoribosylformimino-5-aminoimidazole carboxamide ribotide isomerase: hisA (F1847_01625).
5. N-(5'-Phospho-D-1'-ribulosylformimino)-5-amino-1-(5''-phospho-D-ribosyl)-4-imidazolecarboxamide <=> D-erythro-1-(Imidazol-4-yl)glycerol 3-phosphate. N-(5'-Phospho-D-1'-ribulosylformimino)-5-amino-1-(5''-phospho-D-ribosyl)-4-imidazolecarboxamide + L-Glutamine <=> D-erythro-1-(Imidazol-4-yl)glycerol 3-phosphate + 1-(5'-Phosphoribosyl)-5-amino-4-imidazolecarboxamide + L-Glutamate (R04558, EC 4.3.2.10). Catalysed by imidazole glycerol-phosphate synthase subunit HisF: hisF (F1847_04145); imidazole glycerol-phosphate synthase subunit HisH: hisH (F1847_02710).
6. D-erythro-1-(Imidazol-4-yl)glycerol 3-phosphate <=> 3-(Imidazol-4-yl)-2-oxopropyl phosphate. D-erythro-1-(Imidazol-4-yl)glycerol 3-phosphate <=> 3-(Imidazol-4-yl)-2-oxopropyl phosphate + H2O (R03457, EC 4.2.1.19). Catalysed by imidazoleglycerol-phosphate dehydratase: hisB (F1847_01280).
7. 3-(Imidazol-4-yl)-2-oxopropyl phosphate <=> L-Histidinol phosphate. L-Histidinol phosphate + 2-Oxoglutarate <=> 3-(Imidazol-4-yl)-2-oxopropyl phosphate + L-Glutamate (R03243, EC 2.6.1.9). Catalysed by histidinol-phosphate aminotransferase: F1847_04755.
8. L-Histidinol phosphate <=> L-Histidinol. Reaction R03013. No gene is listed for this step.
9. L-Histidinol <=> L-Histidinal. L-Histidinol + NAD+ <=> L-Histidinal + NADH + H+ (R03012, EC 1.1.1.23). Catalysed by histidinol dehydrogenase: hisD (F1847_03965).
10. L-Histidinal <=> L-Histidine. L-Histidinal + H2O + NAD+ <=> L-Histidine + NADH + H+ (R01163, EC 1.1.1.23). Catalysed by histidinol dehydrogenase: hisD.

## Siroheme biosynthesis, glutamyl-tRNA => siroheme (module M00846, partly present)
1. L-Glutamyl-tRNA(Glu) <=> (S)-4-Amino-5-oxopentanoate. L-Glutamyl-tRNA(Glu) + NADPH + H+ <=> (S)-4-Amino-5-oxopentanoate + tRNA(Glu) + NADP+ (R04109, EC 1.2.1.70). Catalysed by glutamyl-tRNA reductase: F1847_00200.
2. (S)-4-Amino-5-oxopentanoate <=> 5-Aminolevulinate. 5-Aminolevulinate <=> (S)-4-Amino-5-oxopentanoate (R02272, EC 5.4.3.8). Catalysed by glutamate-1-semialdehyde 2,1-aminomutase: hemL (F1847_06390).
3. 5-Aminolevulinate <=> Porphobilinogen. 2 5-Aminolevulinate <=> Porphobilinogen + 2 H2O (R00036, EC 4.2.1.24). Catalysed by porphobilinogen synthase: hemB (F1847_03815).
4. Porphobilinogen <=> Hydroxymethylbilane. 4 Porphobilinogen + H2O <=> Hydroxymethylbilane + 4 Ammonia (R00084, EC 2.5.1.61). Catalysed by hydroxymethylbilane synthase: hemC (F1847_03980).
5. Hydroxymethylbilane <=> Uroporphyrinogen III. Hydroxymethylbilane <=> Uroporphyrinogen III + H2O (R03165, EC 4.2.1.75). Catalysed by uroporphyrinogen III methyltransferase / synthase: cobA (F1847_03985).
6. Uroporphyrinogen III <=> Precorrin 2. 2 S-Adenosyl-L-methionine + Uroporphyrinogen III <=> 2 S-Adenosyl-L-homocysteine + Precorrin 2 (R03194, EC 2.1.1.107). Catalysed by uroporphyrinogen III methyltransferase / synthase: cobA.
7. Precorrin 2 <=> Sirohydrochlorin. Precorrin 2 + NAD+ <=> Sirohydrochlorin + NADH + H+ (R03947, EC 1.3.1.76). Catalysed by precorrin-2 dehydrogenase: F1847_02630.
8. Sirohydrochlorin <=> Siroheme. Reaction R02864. No gene is listed for this step.

## De novo pyrimidine biosynthesis, glutamine (+ PRPP) => UMP (module M00051, partly present)
1. L-Glutamine <=> Carbamoyl phosphate. 2 ATP + L-Glutamine + HCO3- + H2O <=> 2 ADP + Orthophosphate + L-Glutamate + Carbamoyl phosphate (R00575, EC 6.3.5.5). Catalysed by carbamoyl-phosphate synthase large subunit: carB (F1847_04585); carbamoyl-phosphate synthase small subunit: carA (F1847_01000).
2. Carbamoyl phosphate <=> N-Carbamoyl-L-aspartate. Carbamoyl phosphate + L-Aspartate <=> Orthophosphate + N-Carbamoyl-L-aspartate (R01397, EC 2.1.3.2). Catalysed by aspartate carbamoyltransferase catalytic subunit: F1847_08495.
3. N-Carbamoyl-L-aspartate <=> (S)-Dihydroorotate. (S)-Dihydroorotate + H2O <=> N-Carbamoyl-L-aspartate (R01993, EC 3.5.2.3). Catalysed by dihydroorotase: F1847_08490.
4. (S)-Dihydroorotate <=> Orotate. (S)-Dihydroorotate + NAD+ <=> Orotate + H+ + NADH (R01869, EC 1.3.1.14). Catalysed by dihydroorotate dehydrogenase electron transfer subunit: F1847_06910; dihydroorotate dehydrogenase (NAD+) catalytic subunit: F1847_06905.
5. Orotate + 5-Phospho-alpha-D-ribose 1-diphosphate <=> Orotidine 5'-phosphate. Orotidine 5'-phosphate + Diphosphate <=> Orotate + 5-Phospho-alpha-D-ribose 1-diphosphate (R01870, EC 2.4.2.10). Catalysed by orotate phosphoribosyltransferase: pyrE (F1847_00465).
6. Orotidine 5'-phosphate <=> UMP. Orotidine 5'-phosphate <=> UMP + CO2 (R00965, EC 4.1.1.23). Catalysed by orotidine-5'-phosphate decarboxylase: pyrF (F1847_02855).

## Reductive acetyl-CoA pathway (Wood-Ljungdahl pathway) (module M00377, partly present)
1. CO2 <=> CO. Reaction R07157. No gene is listed for this step.
2. From the substrate of step 1: CO2 <=> Formate. Reaction R00134 or R12754. No gene is listed for this step.
3. Formate + Tetrahydrofolate <=> 10-Formyltetrahydrofolate. Reaction R00943 (F1847_08605), as in step 4 of module M00140.
4. 10-Formyltetrahydrofolate <=> 5,10-Methenyltetrahydrofolate. Reaction R01655 (folD), as in step 3 of module M00140.
5. 5,10-Methenyltetrahydrofolate <=> 5,10-Methylenetetrahydrofolate. Reaction R01220 (folD), as in step 2 of module M00140.
6. 5,10-Methylenetetrahydrofolate <=> 5-Methyltetrahydrofolate. 5-Methyltetrahydrofolate + NAD+ <=> 5,10-Methylenetetrahydrofolate + NADH + H+ (R07168, EC 1.5.1.54). Catalysed by methylenetetrahydrofolate reductase (NADH): F1847_08580.
7. CO + 5-Methyltetrahydrofolate => Tetrahydrofolate + Acetyl-CoA. 5-Methyltetrahydrofolate + Co(I) corrinoid protein + H+ <=> Methyl-Co(III) corrinoid protein + Tetrahydrofolate (R02289, EC 2.1.1.258). Catalysed by 5-methyltetrahydrofolate corrinoid/iron sulfur protein methyltransferase: F1847_08565. Then: Acetyl-CoA + Co(I) corrinoid protein + H+ <=> CO + Methyl-Co(III) corrinoid protein + CoA (R08433, EC 2.3.1.169). Catalysed by acetyl-CoA synthase: cdhC (F1847_08575). Alternatively: Tetrahydrofolate + Acetyl-CoA <=> 5-Methyltetrahydrofolate + CoA + CO (R10243, EC 2.1.1.258, 2.3.1.169). Catalysed by acetyl-CoA decarbonylase/synthase, CODH/ACS complex subunit gamma: F1847_08570; acetyl-CoA synthase: cdhC; 5-methyltetrahydrofolate corrinoid/iron sulfur protein methyltransferase: F1847_08565.

## Pimeloyl-ACP biosynthesis, BioC-BioH pathway, malonyl-ACP => pimeloyl-ACP (module M00572, partly present)
1. Malonyl-[acyl-carrier protein] <=> Malonyl-[acp] methyl ester. Reaction R09543. No gene is listed for this step.
2. Malonyl-[acp] methyl ester <=> 3-Ketoglutaryl-[acp] methyl ester. Malonyl-[acp] methyl ester + Malonyl-[acyl-carrier protein] <=> 3-Ketoglutaryl-[acp] methyl ester + CO2 + Acyl-carrier protein (R10115, EC 2.3.1.179). Catalysed by 3-oxoacyl-[acyl-carrier-protein] synthase II: fabF (F1847_06550).
3. 3-Ketoglutaryl-[acp] methyl ester <=> 3-Hydroxyglutaryl-[acp] methyl ester. 3-Ketoglutaryl-[acp] methyl ester + NADPH + H+ <=> 3-Hydroxyglutaryl-[acp] methyl ester + NADP+ (R10116, EC 1.1.1.100). Catalysed by 3-oxoacyl-[acyl-carrier protein] reductase: fabG (F1847_01145).
4. 3-Hydroxyglutaryl-[acp] methyl ester <=> Enoylglutaryl-[acp] methyl ester. 3-Hydroxyglutaryl-[acp] methyl ester <=> Enoylglutaryl-[acp] methyl ester + H2O (R10117, EC 4.2.1.59). Catalysed by 3-hydroxyacyl-[acyl-carrier-protein] dehydratase: fabZ (F1847_01860).
5. Enoylglutaryl-[acp] methyl ester <=> Glutaryl-[acp] methyl ester. Reaction R10118. No gene is listed for this step.
6. Glutaryl-[acp] methyl ester <=> 3-Ketopimeloyl-[acp] methyl ester. Glutaryl-[acp] methyl ester + Malonyl-[acyl-carrier protein] <=> 3-Ketopimeloyl-[acp] methyl ester + CO2 + Acyl-carrier protein (R10119, EC 2.3.1.179). Catalysed by 3-oxoacyl-[acyl-carrier-protein] synthase II: fabF.
7. 3-Ketopimeloyl-[acp] methyl ester <=> 3-Hydroxypimeloyl-[acp] methyl ester. 3-Ketopimeloyl-[acp] methyl ester + NADPH + H+ <=> 3-Hydroxypimeloyl-[acp] methyl ester + NADP+ (R10120, EC 1.1.1.100). Catalysed by 3-oxoacyl-[acyl-carrier protein] reductase: fabG.
8. 3-Hydroxypimeloyl-[acp] methyl ester <=> Enoylpimeloyl-[acp] methyl ester. 3-Hydroxypimeloyl-[acp] methyl ester <=> Enoylpimeloyl-[acp] methyl ester + H2O (R10121, EC 4.2.1.59). Catalysed by 3-hydroxyacyl-[acyl-carrier-protein] dehydratase: fabZ.
9. Enoylpimeloyl-[acp] methyl ester <=> Pimeloyl-[acyl-carrier protein] methyl ester. Reaction R10122. No gene is listed for this step.
10. Pimeloyl-[acyl-carrier protein] methyl ester <=> Pimeloyl-[acyl-carrier protein]. Reaction R09725. No gene is listed for this step.

## Pyrimidine deoxyribonucleotide biosynthesis, UDP => dTTP (module M00938, partly present)
1. UDP <=> dUDP. Reaction R02018 (F1847_05975), as in step 7 of module M00053.
2. dUDP <=> dUTP. Reaction R02331 (F1847_04130), as in step 8 of module M00053.
3. dUTP <=> dUMP. dUTP + H2O <=> dUMP + Diphosphate (R02100, EC 3.6.1.23). Catalysed by dUTP diphosphatase: F1847_04265.
4. dUMP <=> dTMP. 5,10-Methylenetetrahydrofolate + dUMP + NADPH + H+ <=> Tetrahydrofolate + dTMP + NADP+ (R06613, EC 2.1.1.148). Catalysed by thymidylate synthase (FAD): F1847_04260.
5. dTMP <=> dTDP. ATP + dTMP <=> ADP + dTDP (R02094, EC 2.7.4.9). Catalysed by dTMP kinase: tmk (F1847_06935).
6. dTDP <=> dTTP. ATP + dTDP <=> ADP + dTTP (R02093, EC 2.7.4.6). Catalysed by nucleoside-diphosphate kinase: F1847_04130.

## UDP-MurNAc biosynthesis, Fru-6P => UDP-MurNAc (module M00995, partly present)
1. D-Fructose 6-phosphate <=> D-Glucosamine 6-phosphate. L-Glutamine + D-Fructose 6-phosphate <=> L-Glutamate + D-Glucosamine 6-phosphate (R00768, EC 2.6.1.16). Catalysed by glutamine---fructose-6-phosphate transaminase (isomerizing): glmS (F1847_04070).
2. D-Glucosamine 6-phosphate <=> alpha-D-Glucosamine 1-phosphate. alpha-D-Glucosamine 1-phosphate <=> D-Glucosamine 6-phosphate (R02060, EC 5.4.2.10). Catalysed by phosphoglucosamine mutase: F1847_05095.
3. alpha-D-Glucosamine 1-phosphate <=> N-Acetyl-alpha-D-glucosamine 1-phosphate. Acetyl-CoA + alpha-D-Glucosamine 1-phosphate <=> CoA + N-Acetyl-alpha-D-glucosamine 1-phosphate (R05332, EC 2.3.1.157). Catalysed by glucosamine-1-phosphate N-acetyltransferase: F1847_08530.
4. N-Acetyl-alpha-D-glucosamine 1-phosphate <=> UDP-N-acetyl-alpha-D-glucosamine. Reaction R00416. No gene is listed for this step.
5. UDP-N-acetyl-alpha-D-glucosamine <=> UDP-N-acetyl-3-(1-carboxyvinyl)-D-glucosamine. Phosphoenolpyruvate + UDP-N-acetyl-alpha-D-glucosamine <=> UDP-N-acetyl-3-(1-carboxyvinyl)-D-glucosamine + Orthophosphate (R00660, EC 2.5.1.7). Catalysed by UDP-N-acetylglucosamine 1-carboxyvinyltransferase: murA (F1847_00060).
6. UDP-N-acetyl-3-(1-carboxyvinyl)-D-glucosamine <=> UDP-N-acetylmuramate. UDP-N-acetylmuramate + NAD+ <=> UDP-N-acetyl-3-(1-carboxyvinyl)-D-glucosamine + NADH + H+ (R03191, EC 1.3.1.98). Catalysed by UDP-N-acetylmuramate dehydrogenase: murB (F1847_02490). Alternatively: UDP-N-acetylmuramate + NADP+ <=> UDP-N-acetyl-3-(1-carboxyvinyl)-D-glucosamine + NADPH + H+ (R03192, EC 1.3.1.98). Catalysed by UDP-N-acetylmuramate dehydrogenase: murB.

## Methionine biosynthesis, aspartate => homoserine => methionine (module M00017, partly present)
1. L-Aspartate <=> 4-Phospho-L-aspartate. Reaction R00480 (F1847_01305), as in step 1 of module M00527.
2. 4-Phospho-L-aspartate <=> L-Aspartate 4-semialdehyde. Reaction R02291 (F1847_05055), as in step 2 of module M00527.
3. L-Aspartate 4-semialdehyde <=> L-Homoserine. L-Homoserine + NAD+ <=> L-Aspartate 4-semialdehyde + NADH + H+ (R01773, EC 1.1.1.3). Catalysed by homoserine dehydrogenase: F1847_05970. Alternatively: L-Homoserine + NADP+ <=> L-Aspartate 4-semialdehyde + NADPH + H+ (R01775, EC 1.1.1.3). Catalysed by homoserine dehydrogenase: F1847_05970.
4. L-Homoserine <=> O-Succinyl-L-homoserine. Reaction R01777. No gene is listed for this step.
5. O-Succinyl-L-homoserine <=> L-Cystathionine. Reaction R03260. No gene is listed for this step.
6. From the product of step 3: L-Homoserine <=> O-Phospho-L-homoserine. Reaction R01771. No gene is listed for this step.
7. O-Phospho-L-homoserine <=> L-Cystathionine. Reaction R13363. No gene is listed for this step.
8. L-Cystathionine <=> L-Homocysteine. Reaction R01286. No gene is listed for this step.
9. L-Homocysteine <=> L-Methionine. 5-Methyltetrahydropteroyltri-L-glutamate + L-Homocysteine <=> Tetrahydropteroyltri-L-glutamate + L-Methionine (R04405, EC 2.1.1.14). Catalysed by 5-methyltetrahydropteroyltriglutamate--homocysteine methyltransferase: metE (F1847_08900).

## Fatty acid biosynthesis, initiation (module M00082, partly present)
1. Acetyl-CoA <=> Malonyl-CoA. ATP + Acetyl-CoA + HCO3- <=> ADP + Orthophosphate + Malonyl-CoA (R00742, EC 6.4.1.2). Catalysed by acetyl-CoA carboxylase carboxyl transferase subunit alpha: F1847_04600.
2. Malonyl-CoA <=> Malonyl-[acyl-carrier protein]. Malonyl-CoA + Acyl-carrier protein <=> CoA + Malonyl-[acyl-carrier protein] (R01626, EC 2.3.1.39). Catalysed by [acyl-carrier-protein] S-malonyltransferase: fabD (F1847_03160).
3. From the substrate of step 1: Acetyl-CoA <=> Acetyl-[acyl-carrier protein]. Reaction R01624. No gene is listed for this step.
4. Acetyl-[acyl-carrier protein] + Malonyl-[acyl-carrier protein] <=> Acetoacetyl-[acp]. Acetyl-[acyl-carrier protein] + Malonyl-[acyl-carrier protein] <=> Acetoacetyl-[acp] + CO2 + Acyl-carrier protein (R04355, EC 2.3.1.179). Catalysed by 3-oxoacyl-[acyl-carrier-protein] synthase II: fabF.
- Alternative to steps 3-4: Acetyl-CoA + Malonyl-[acyl-carrier protein] <=> Acetoacetyl-[acp]. Acetyl-CoA + Malonyl-[acyl-carrier protein] <=> Acetoacetyl-[acp] + CoA + CO2 (R10707, EC 2.3.1.180). Catalysed by 3-oxoacyl-[acyl-carrier-protein] synthase III: F1847_02075.

## Dissimilatory sulfate reduction, sulfate => H2S (module M00596, partly present)
1. Sulfate <=> Adenylyl sulfate. ATP + Sulfate <=> Diphosphate + Adenylyl sulfate (R00529, EC 2.7.7.4). Catalysed by sulfate adenylyltransferase: sat (F1847_07190).
2. Adenylyl sulfate <=> Sulfite. AMP + Sulfite + FAD <=> Adenylyl sulfate + FADH2 (R08553, EC 1.8.99.2). Catalysed by adenylylsulfate reductase, subunit A: F1847_07175; adenylylsulfate reductase, subunit B: aprB (F1847_07180).
3. Sulfite <=> Protein-trisulfide. Protein-trisulfide + NAD+ + 3 H2O <=> Protein dithiol + Sulfite + NADH + H+ (R00861, EC 1.8.1.22). Catalysed by dissimilatory sulfite reductase alpha subunit: dsrA (F1847_01210); dissimilatory sulfite reductase beta subunit: dsrB (F1847_01215).
4. Protein-trisulfide <=> Hydrogen sulfide. Hydrogen sulfide + Protein dithiol + 2 p-Benzoquinone <=> Protein-trisulfide + 2 Hydroquinone (R13227, EC 1.8.5.10). Catalysed by [DsrC]-trisulfide reductase subunit M: F1847_05820; [DsrC]-trisulfide reductase subunit K: F1847_05815; [DsrC]-trisulfide reductase subunit O: F1847_05805; [DsrC]-trisulfide reductase subunit P: F1847_05800.

## Molybdenum cofactor biosynthesis, GTP => molybdenum cofactor (module M00880, partly present)
1. GTP <=> (8S)-3',8-Cyclo-7,8-dihydroguanosine 5'-triphosphate. GTP + S-Adenosyl-L-methionine + Reduced acceptor <=> (8S)-3',8-Cyclo-7,8-dihydroguanosine 5'-triphosphate + 5'-Deoxyadenosine + L-Methionine + Acceptor (R09394, EC 4.1.99.22). Catalysed by GTP 3',8-cyclase: moaA (F1847_06465).
2. (8S)-3',8-Cyclo-7,8-dihydroguanosine 5'-triphosphate <=> Precursor Z. (8S)-3',8-Cyclo-7,8-dihydroguanosine 5'-triphosphate + H2O <=> Precursor Z + Diphosphate (R11372, EC 4.6.1.17). Catalysed by cyclic pyranopterin monophosphate synthase: moaC (F1847_01815).
3. Precursor Z <=> Molybdopterin. Precursor Z + 2 Thiocarboxy-[sulfur-carrier protein] <=> Molybdopterin + 2 Sulfur-carrier protein (R09395, EC 2.8.1.12). Catalysed by molybdopterin synthase catalytic subunit: F1847_00395.
4. Molybdopterin <=> Adenylated molybdopterin. Reaction R09726. No gene is listed for this step.
5. Adenylated molybdopterin <=> Molybdoenzyme molybdenum cofactor. Adenylated molybdopterin + Molybdate <=> Molybdoenzyme molybdenum cofactor + AMP + H2O (R09735, EC 2.10.1.1). Catalysed by molybdopterin molybdotransferase: F1847_00450, F1847_07930.

## Adenine ribonucleotide degradation, AMP => Urate (module M00958, partly present)
1. AMP <=> IMP. Reaction R00181. No gene is listed for this step.
2. IMP <=> Inosine. IMP + H2O <=> Inosine + Orthophosphate (R01126, EC 3.1.3.5). Catalysed by 5'/3'-nucleotidase: surE (F1847_07380).
3. From the substrate of step 1: AMP <=> Adenosine. AMP + H2O <=> Adenosine + Orthophosphate (R00183, EC 3.1.3.5). Catalysed by 5'/3'-nucleotidase: surE.
4. Adenosine <=> Inosine. Adenosine + H2O <=> Inosine + Ammonia (R01560, EC 3.5.4.4). Catalysed by purine-nucleoside/S-methyl-5'-thioadenosine phosphorylase / adenosine deaminase: pgeF (F1847_05030).
5. Inosine <=> Hypoxanthine. Inosine + Orthophosphate <=> Hypoxanthine + alpha-D-Ribose 1-phosphate (R01863, EC 2.4.2.1). Catalysed by purine-nucleoside phosphorylase: F1847_03090; purine-nucleoside phosphorylase: F1847_05070; purine-nucleoside/S-methyl-5'-thioadenosine phosphorylase / adenosine deaminase: pgeF.
6. Hypoxanthine <=> Xanthine. Reaction R01768 or R01769. No gene is listed for this step.
7. Xanthine <=> Urate. Reaction R02103 or R02107. No gene is listed for this step.

## Tyrosine biosynthesis, chorismate => HPP => tyrosine (module M00025, partly present)
1. Chorismate <=> Prephenate (R01715, EC 5.4.99.5). Catalysed by chorismate mutase / prephenate dehydratase: pheA (F1847_04635).
2. Prephenate <=> 3-(4-Hydroxyphenyl)pyruvate. Prephenate + NAD+ <=> 3-(4-Hydroxyphenyl)pyruvate + CO2 + NADH + H+ (R01728, EC 1.3.1.12). Catalysed by prephenate dehydrogenase: F1847_02580.
3. 3-(4-Hydroxyphenyl)pyruvate <=> L-Tyrosine. L-Tyrosine + 2-Oxoglutarate <=> 3-(4-Hydroxyphenyl)pyruvate + L-Glutamate (R00734, EC 2.6.1.1, 2.6.1.9). Catalysed by aspartate aminotransferase: F1847_03195; histidinol-phosphate aminotransferase: F1847_04755; aspartate aminotransferase: F1847_05715.

## Isoleucine biosynthesis, pyruvate => 2-oxobutanoate (module M00535, partly present)
1. Pyruvate <=> (R)-2-Methylmalate. Reaction R07399. No gene is listed for this step.
2. (R)-2-Methylmalate <=> 2-Methylmaleate. (R)-2-Methylmalate <=> 2-Methylmaleate + H2O (R03896, EC 4.2.1.35). Catalysed by 3-isopropylmalate/(R)-2-methylmalate dehydratase large subunit: leuC; 3-isopropylmalate/(R)-2-methylmalate dehydratase small subunit: leuD.
3. 2-Methylmaleate <=> D-erythro-3-Methylmalate. 2-Methylmaleate + H2O <=> D-erythro-3-Methylmalate (R03898, EC 4.2.1.35). Catalysed by 3-isopropylmalate/(R)-2-methylmalate dehydratase large subunit: leuC; 3-isopropylmalate/(R)-2-methylmalate dehydratase small subunit: leuD.
4. D-erythro-3-Methylmalate <=> 2-Oxobutanoate. 2-Oxobutanoate + CO2 + NADH + H+ <=> D-erythro-3-Methylmalate + NAD+ (R00994, EC 1.1.1.85). Catalysed by 3-isopropylmalate dehydrogenase: F1847_03715.

## Thiamine salvage pathway, HMP/HET => TMP (module M00899, partly present)
1. 5-(2-Hydroxyethyl)-4-methylthiazole <=> 4-Methyl-5-(2-phosphooxyethyl)thiazole. Reaction R04448. No gene is listed for this step.
